Methionine and cysteine metabolism in Staphylococcus aureus M0844
Subsystem of AGORA2 Staphylococcus aureus M0844, a genome-scale metabolic model of Staphylococcus aureus M0844, version 2.01. It holds 19 reactions and 20 genes.

1. Methyltransferase, EC 2.1.1.-
   5 Methyltetrahydropteroyltri L glutamate + S-Adenosyl-L-homocysteine + H+ <=> S-Adenosyl-L-methionine + Tetrahydropteroyltri L glutamate  (cytosol)
   Genes: U3M_RS08970
   MetaNetX MNXR29256

2. S-adenosylhomocysteine nucleosidase reversible, EC 3.2.2.9
   S-Adenosyl-L-homocysteine + H2O <=> Adenine + S-Ribosyl-L-homocysteine  (cytosol)
   Genes: U3M_RS15230 and U3M_RS15230
   MetaNetX MNXR579

3. S-ribosylhomocysteine cleavage enzyme, EC 4.4.1.21
   S-Ribosyl-L-homocysteine => 4,5-dihydroxy-2,3-pentanedione + L-homocysteine  (cytosol)
   Genes: U3M_RS04460
   MetaNetX MNXR4623

4. Cystathionine Beta-Synthase, EC 4.2.1.22
   L-homocysteine + L-serine => L-cystathionine + H2O  (cytosol)
   Genes: 1158700.3.1069_8.peg or 1158700.3.1124_5.peg
   Rhea 10115; KEGG R01290; MetaNetX MNXR97019

5. Cystathionine G-Lyase, EC 4.4.1.1
   L-cystathionine + H2O => 2-Oxobutanoate + L-cysteine + Ammonium  (cytosol)
   Genes: U3M_RS09345
   Rhea 14008; KEGG R01001; MetaNetX MNXR97012

6. O-succinylhomoserine lyase (elimination), reversible, EC 4.2.99.9
   H2O + O-Succinyl-L-homoserine <=> 2-Oxobutanoate + H+ + Ammonium + Succinate  (cytosol)
   Genes: U3M_RS08985
   MetaNetX MNXR84197

7. O-succinylhomoserine lyase reversible, EC 4.2.99.9
   L-cysteine + O-Succinyl-L-homoserine <=> L-cystathionine + H+ + Succinate  (cytosol)
   Genes: U3M_RS08985
   MetaNetX MNXR15065

8. cystathionine b-lyase, EC 4.4.1.8
   L-cystathionine + H2O => L-homocysteine + Ammonium + Pyruvate  (cytosol)
   Genes: U3M_RS08980
   MetaNetX MNXR93712

9. Methionine Synthase, EC 2.1.1.13
   5-Methyltetrahydrofolate + L-homocysteine => H+ + L-methionine + 5,6,7,8-Tetrahydrofolate  (cytosol)
   Rhea 11175; KEGG R00946; MetaNetX MNXR101481

10. Methionine Adenosyltransferase, EC 2.5.1.6
   ATP + H2O + L-methionine => S-Adenosyl-L-methionine + phosphate + Diphosphate  (cytosol)
   Genes: U3M_RS16110
   Rhea 21083; KEGG R00177; MetaNetX MNXR101407

11. L-methionine-S-oxide reductase, reversible, EC 1.8.4.13, 1.8.4.14
   L-Methionine Sulfoxide + Reduced thioredoxin <=> H2O + L-methionine + Oxidized thioredoxin  (cytosol)
   Genes: U3M_RS14085 or U3M_RS07035
   MetaNetX MNXR83306

12. cysteine synthase (Thiosulfate), EC 2.5.1.47
   O-Acetyl-L-serine + Reduced thioredoxin + thiosulfate(2-) <=> Acetate + L-cysteine + H+ + Sulfite + Oxidized thioredoxin  (cytosol)
   Genes: U3M_RS07795 or U3M_RS09620
   MetaNetX MNXR82091

13. Cysteine Desulfhydrase, EC 4.4.1.1
   L-cysteine + H2O => Hydrogen sulfide + Ammonium + Pyruvate  (cytosol)
   Genes: U3M_RS09345 or U3M_RS08980
   MetaNetX MNXR82085

14. cysteine synthase, EC 2.5.1.47
   O-Acetyl-L-serine + Hydrogen sulfide => Acetate + L-cysteine + H+  (cytosol)
   Genes: 1158700.3.1069_8.peg or 1158700.3.1124_5.peg
   MetaNetX MNXR30965

15. O-Acetyl-L-homoserine succinate-lyase (adding cysteine), EC 2.5.1.48
   O-Acetyl-L-homoserine + L-cysteine => Acetate + L-cystathionine + H+  (cytosol)
   Genes: 1158700.3.994.peg
   MetaNetX MNXR79604

16. 5 methyltetrahydropteroyltriglutamate homocysteine S methyltransferase, EC 2.1.1.14
   5 Methyltetrahydropteroyltri L glutamate + L-homocysteine => L-methionine + Tetrahydropteroyltri L glutamate  (cytosol)
   Genes: 1158700.3.991_18.peg
   MetaNetX MNXR7613

17. homoserine O-trans-acetylase, EC 2.3.1.31
   Acetyl-CoA + L-homoserine <=> O-Acetyl-L-homoserine + CoA  (cytosol)
   Genes: 1158700.3.661.peg
   MetaNetX MNXR3046

18. Serine acetyltransferase (EC 2.3.1.30)
   Acetyl-CoA + L-serine => O-Acetyl-L-serine + CoA  (cytosol)
   Genes: 1158700.3.1142_1.peg or 1158700.3.1983_3.peg
   MetaNetX MNXR4808

19. L-Serine Ammonia-Lyase Ec:4.3.1.17
   L-serine => Ammonium + Pyruvate  (cytosol)
   Genes: U3M_RS06385 and U3M_RS06390
   MetaNetX MNXR84190

Genes: U3M_RS08970, U3M_RS15230, U3M_RS09345, U3M_RS08980, 1158700.3.1069_8.peg, 1158700.3.1124_5.peg, U3M_RS07795, U3M_RS09620, 1158700.3.661.peg, U3M_RS16110, 1158700.3.994.peg, U3M_RS14085, U3M_RS07035, 1158700.3.991_18.peg, U3M_RS04460, 1158700.3.1142_1.peg, 1158700.3.1983_3.peg, U3M_RS08985, U3M_RS06385, U3M_RS06390